Biosynthesis of secondary metabolites - Butyrate-producing bacterium SS3/4 (part 1 of 2)
KEGG pathway bprs01110
Organism: Butyrate-producing bacterium SS3/4 (Prokaryotes > Bacteria > Clostridia > unclassified Eubacteriales)
The steps and any description are KEGG's general ones. This genome's genes are matched to them by orthology.
Class: Pathway map

## Valine/isoleucine biosynthesis, pyruvate => valine / 2-oxobutanoate => isoleucine (module M00019, complete in this genome)
Step 1: Pyruvate <=> (S)-2-Acetolactate. (S)-2-Acetolactate + CO2 <=> 2 Pyruvate (R00226, EC 2.2.1.6). Catalysed by acetolactate synthase I/II/III large subunit: CK3_13760, CK3_34530, CK3_34740; acetolactate synthase I/III small subunit: CK3_34540, CK3_34730.
Step 2: (S)-2-Acetolactate <=> 3-Hydroxy-3-methyl-2-oxobutanoic acid (R05071, EC 1.1.1.86). Catalysed by ketol-acid reductoisomerase: CK3_34720.
Step 3: 3-Hydroxy-3-methyl-2-oxobutanoic acid <=> (R)-2,3-Dihydroxy-3-methylbutanoate. (R)-2,3-Dihydroxy-3-methylbutanoate + NADP+ <=> 3-Hydroxy-3-methyl-2-oxobutanoic acid + NADPH + H+ (R04440, EC 1.1.1.86). Catalysed by ketol-acid reductoisomerase: CK3_34720.
Alternative to steps 2-3: (S)-2-Acetolactate => (R)-2,3-Dihydroxy-3-methylbutanoate. (R)-2,3-Dihydroxy-3-methylbutanoate + NADP+ <=> (S)-2-Acetolactate + NADPH + H+ (R04439, EC 1.1.1.86). Catalysed by ketol-acid reductoisomerase: CK3_34720.
Step 4: (R)-2,3-Dihydroxy-3-methylbutanoate <=> 3-Methyl-2-oxobutanoic acid. (R)-2,3-Dihydroxy-3-methylbutanoate <=> 3-Methyl-2-oxobutanoic acid + H2O (R04441, EC 4.2.1.9). Catalysed by dihydroxy-acid dehydratase: CK3_32670, CK3_34710.
Step 5: 3-Methyl-2-oxobutanoic acid <=> L-Valine. L-Valine + 2-Oxoglutarate <=> 3-Methyl-2-oxobutanoic acid + L-Glutamate (R01214, EC 2.6.1.42). Catalysed by branched-chain amino acid aminotransferase: CK3_18320.
Step 6: New starting compound: 2-Oxobutanoate <=> (S)-2-Aceto-2-hydroxybutanoate. Pyruvate + 2-Oxobutanoate <=> (S)-2-Aceto-2-hydroxybutanoate + CO2 (R08648, EC 2.2.1.6). Catalysed by acetolactate synthase I/II/III large subunit: CK3_13760, CK3_34530, CK3_34740; acetolactate synthase I/III small subunit: CK3_34540, CK3_34730.
Step 7: (S)-2-Aceto-2-hydroxybutanoate <=> (R)-3-Hydroxy-3-methyl-2-oxopentanoate (R05069, EC 1.1.1.86). Catalysed by ketol-acid reductoisomerase: CK3_34720.
Step 8: (R)-3-Hydroxy-3-methyl-2-oxopentanoate <=> (R)-2,3-Dihydroxy-3-methylpentanoate. (R)-2,3-Dihydroxy-3-methylpentanoate + NADP+ <=> (R)-3-Hydroxy-3-methyl-2-oxopentanoate + NADPH + H+ (R05068, EC 1.1.1.86). Catalysed by ketol-acid reductoisomerase: CK3_34720.
Step 9: (R)-2,3-Dihydroxy-3-methylpentanoate <=> (S)-3-Methyl-2-oxopentanoic acid. (R)-2,3-Dihydroxy-3-methylpentanoate <=> (S)-3-Methyl-2-oxopentanoic acid + H2O (R05070, EC 4.2.1.9). Catalysed by dihydroxy-acid dehydratase: CK3_32670, CK3_34710.
Step 10: (S)-3-Methyl-2-oxopentanoic acid <=> L-Isoleucine. L-Isoleucine + 2-Oxoglutarate <=> (S)-3-Methyl-2-oxopentanoic acid + L-Glutamate (R02199, EC 2.6.1.42). Catalysed by branched-chain amino acid aminotransferase: CK3_18320.

## Lysine biosynthesis, DAP aminotransferase pathway, aspartate => lysine (module M00527, complete in this genome)
Step 1: L-Aspartate <=> 4-Phospho-L-aspartate. ATP + L-Aspartate <=> ADP + 4-Phospho-L-aspartate (R00480, EC 2.7.2.4). Catalysed by aspartate kinase: CK3_04020.
Step 2: 4-Phospho-L-aspartate <=> L-Aspartate 4-semialdehyde. L-Aspartate 4-semialdehyde + Orthophosphate + NADP+ <=> 4-Phospho-L-aspartate + NADPH + H+ (R02291, EC 1.2.1.11). Catalysed by aspartate-semialdehyde dehydrogenase: CK3_28090.
Step 3: L-Aspartate 4-semialdehyde <=> (2S,4S)-4-Hydroxy-2,3,4,5-tetrahydrodipicolinate. L-Aspartate 4-semialdehyde + Pyruvate <=> (2S,4S)-4-Hydroxy-2,3,4,5-tetrahydrodipicolinate + H2O (R10147, EC 4.3.3.7). Catalysed by 4-hydroxy-tetrahydrodipicolinate synthase: CK3_24270.
Step 4: (2S,4S)-4-Hydroxy-2,3,4,5-tetrahydrodipicolinate <=> 2,3,4,5-Tetrahydrodipicolinate. 2,3,4,5-Tetrahydrodipicolinate + NAD+ + H2O <=> (2S,4S)-4-Hydroxy-2,3,4,5-tetrahydrodipicolinate + NADH + H+ (R04198, EC 1.17.1.8). Catalysed by 4-hydroxy-tetrahydrodipicolinate reductase: CK3_24280. Alternatively: 2,3,4,5-Tetrahydrodipicolinate + NADP+ + H2O <=> (2S,4S)-4-Hydroxy-2,3,4,5-tetrahydrodipicolinate + NADPH + H+ (R04199, EC 1.17.1.8). Catalysed by 4-hydroxy-tetrahydrodipicolinate reductase: CK3_24280.
Step 5: 2,3,4,5-Tetrahydrodipicolinate <=> LL-2,6-Diaminoheptanedioate. LL-2,6-Diaminoheptanedioate + 2-Oxoglutarate <=> 2,3,4,5-Tetrahydrodipicolinate + L-Glutamate + H2O (R07613, EC 2.6.1.83). Catalysed by LL-diaminopimelate aminotransferase: CK3_27440.
Step 6: LL-2,6-Diaminoheptanedioate <=> meso-2,6-Diaminoheptanedioate (R02735, EC 5.1.1.7). Catalysed by diaminopimelate epimerase: CK3_04450.
Step 7: meso-2,6-Diaminoheptanedioate <=> L-Lysine. meso-2,6-Diaminoheptanedioate <=> L-Lysine + CO2 (R00451, EC 4.1.1.20). Catalysed by diaminopimelate decarboxylase: CK3_01760.

## Threonine biosynthesis, aspartate => homoserine => threonine (module M00018, complete in this genome)
Step 1: L-Aspartate <=> 4-Phospho-L-aspartate. Reaction R00480 (CK3_04020), as in step 1 of module M00527.
Step 2: 4-Phospho-L-aspartate <=> L-Aspartate 4-semialdehyde. Reaction R02291 (CK3_28090), as in step 2 of module M00527.
Step 3: L-Aspartate 4-semialdehyde <=> L-Homoserine. L-Homoserine + NAD+ <=> L-Aspartate 4-semialdehyde + NADH + H+ (R01773, EC 1.1.1.3). Catalysed by homoserine dehydrogenase: CK3_13890, CK3_18620. Alternatively: L-Homoserine + NADP+ <=> L-Aspartate 4-semialdehyde + NADPH + H+ (R01775, EC 1.1.1.3). Catalysed by homoserine dehydrogenase: CK3_13890, CK3_18620.
Step 4: L-Homoserine <=> O-Phospho-L-homoserine. ATP + L-Homoserine <=> ADP + O-Phospho-L-homoserine (R01771, EC 2.7.1.39). Catalysed by phosphoserine / homoserine phosphotransferase: CK3_30770.
Step 5: O-Phospho-L-homoserine <=> L-Threonine. O-Phospho-L-homoserine + H2O <=> L-Threonine + Orthophosphate (R01466, EC 4.2.3.1). Catalysed by threonine synthase: CK3_00670.

## Leucine biosynthesis, 2-oxoisovalerate => 2-oxoisocaproate (module M00432, complete in this genome)
Step 1: 3-Methyl-2-oxobutanoic acid + Acetyl-CoA <=> alpha-Isopropylmalate. alpha-Isopropylmalate + CoA <=> Acetyl-CoA + 3-Methyl-2-oxobutanoic acid + H2O (R01213, EC 2.3.3.13). Catalysed by 2-isopropylmalate synthase: CK3_03410.
Step 2: alpha-Isopropylmalate <=> (2R,3S)-3-Isopropylmalate. alpha-Isopropylmalate <=> 2-Isopropylmaleate + H2O (R03968, EC 4.2.1.33). Catalysed by 3-isopropylmalate/(R)-2-methylmalate dehydratase large subunit: CK3_21400, CK3_21420; 3-isopropylmalate/(R)-2-methylmalate dehydratase small subunit: CK3_21430. Then: (2R,3S)-3-Isopropylmalate <=> 2-Isopropylmaleate + H2O (R04001, EC 4.2.1.33). Catalysed by 3-isopropylmalate/(R)-2-methylmalate dehydratase large subunit: CK3_21400, CK3_21420; 3-isopropylmalate/(R)-2-methylmalate dehydratase small subunit: CK3_21430.
Step 3: (2R,3S)-3-Isopropylmalate => 4-Methyl-2-oxopentanoate. (2R,3S)-3-Isopropylmalate + NAD+ <=> (2S)-2-Isopropyl-3-oxosuccinate + NADH + H+ (R04426, EC 1.1.1.85). Catalysed by 3-isopropylmalate dehydrogenase: CK3_17480. Then: 4-Methyl-2-oxopentanoate + CO2 <=> (2S)-2-Isopropyl-3-oxosuccinate (R01652). Non-enzymatic.

## dTDP-L-Rha biosynthesis, Glc-1P => dTDP-L-Rha (module M00793, complete in this genome)
Step 1: D-Glucose 1-phosphate <=> dTDP-glucose. dTTP + D-Glucose 1-phosphate <=> Diphosphate + dTDP-glucose (R02328, EC 2.7.7.24). Catalysed by glucose-1-phosphate thymidylyltransferase: CK3_03360.
Step 2: dTDP-glucose <=> dTDP-4-oxo-6-deoxy-D-glucose. dTDP-glucose <=> dTDP-4-oxo-6-deoxy-D-glucose + H2O (R06513, EC 4.2.1.46). Catalysed by dTDP-glucose 4,6-dehydratase: CK3_03380.
Step 3: dTDP-4-oxo-6-deoxy-D-glucose <=> dTDP-4-dehydro-beta-L-rhamnose (R06514, EC 5.1.3.13). Catalysed by dTDP-4-dehydrorhamnose 3,5-epimerase: CK3_20280.
Step 4: dTDP-4-dehydro-beta-L-rhamnose <=> dTDP-L-rhamnose. dTDP-L-rhamnose + NADP+ <=> dTDP-4-dehydro-beta-L-rhamnose + NADPH + H+ (R02777, EC 1.1.1.133). Catalysed by dTDP-4-dehydrorhamnose reductase: CK3_03390.

## Cysteine biosynthesis, serine => cysteine (module M00021, complete in this genome)
Step 1: L-Serine <=> O-Acetyl-L-serine. L-Serine + Acetyl-CoA <=> O-Acetyl-L-serine + CoA (R00586, EC 2.3.1.30). Catalysed by serine O-acetyltransferase: CK3_01000, CK3_16930.
Step 2: O-Acetyl-L-serine + Hydrogen sulfide <=> L-Cysteine. O-Acetyl-L-serine + Hydrogen sulfide <=> L-Cysteine + Acetate (R00897, EC 2.5.1.47). Catalysed by cysteine synthase: CK3_18200.

## Riboflavin biosynthesis, plants and bacteria, GTP => riboflavin/FMN/FAD (module M00125, partly present)
Step 1: GTP <=> 2,5-Diamino-6-(5-phospho-D-ribosylamino)pyrimidin-4(3H)-one. GTP + 4 H2O <=> Formate + 2,5-Diamino-6-(5-phospho-D-ribosylamino)pyrimidin-4(3H)-one + 2 Orthophosphate (R00425, EC 3.5.4.25). Catalysed by 3,4-dihydroxy 2-butanone 4-phosphate synthase / GTP cyclohydrolase II: CK3_11970.
Step 2: 2,5-Diamino-6-(5-phospho-D-ribosylamino)pyrimidin-4(3H)-one <=> 5-Amino-6-(5'-phosphoribosylamino)uracil. 2,5-Diamino-6-(5-phospho-D-ribosylamino)pyrimidin-4(3H)-one + H2O <=> 5-Amino-6-(5'-phosphoribosylamino)uracil + Ammonia (R03459, EC 3.5.4.26). Catalysed by diaminohydroxyphosphoribosylaminopyrimidine deaminase / 5-amino-6-(5-phosphoribosylamino)uracil reductase: CK3_11950.
Step 3: 5-Amino-6-(5'-phosphoribosylamino)uracil <=> 5-Amino-6-(5'-phospho-D-ribitylamino)uracil. 5-Amino-6-(5'-phospho-D-ribitylamino)uracil + NADP+ <=> 5-Amino-6-(5'-phosphoribosylamino)uracil + NADPH + H+ (R03458, EC 1.1.1.193). Catalysed by diaminohydroxyphosphoribosylaminopyrimidine deaminase / 5-amino-6-(5-phosphoribosylamino)uracil reductase: CK3_11950.
Step 4: 5-Amino-6-(5'-phospho-D-ribitylamino)uracil <=> 5-Amino-6-(1-D-ribitylamino)uracil. Reaction R07280. No gene is listed for this step.
Step 5: New starting compound: D-Ribulose 5-phosphate <=> L-3,4-Dihydroxybutan-2-one 4-phosphate. D-Ribulose 5-phosphate <=> L-3,4-Dihydroxybutan-2-one 4-phosphate + Formate (R07281, EC 4.1.99.12). Catalysed by 3,4-dihydroxy 2-butanone 4-phosphate synthase / GTP cyclohydrolase II: CK3_11970.
Step 6: 5-Amino-6-(1-D-ribitylamino)uracil + L-3,4-Dihydroxybutan-2-one 4-phosphate <=> 6,7-Dimethyl-8-(D-ribityl)lumazine. 5-Amino-6-(1-D-ribitylamino)uracil + L-3,4-Dihydroxybutan-2-one 4-phosphate <=> 6,7-Dimethyl-8-(D-ribityl)lumazine + 2 H2O + Orthophosphate (R04457, EC 2.5.1.78). Catalysed by 6,7-dimethyl-8-ribityllumazine synthase: CK3_11980.
Step 7: 6,7-Dimethyl-8-(D-ribityl)lumazine <=> Riboflavin. 2 6,7-Dimethyl-8-(D-ribityl)lumazine <=> Riboflavin + 5-Amino-6-(1-D-ribitylamino)uracil (R00066, EC 2.5.1.9). Catalysed by riboflavin synthase: CK3_11960.
Step 8: Riboflavin <=> FMN. ATP + Riboflavin <=> ADP + FMN (R00549, EC 2.7.1.26). Catalysed by riboflavin kinase / FMN adenylyltransferase: CK3_16990.
Step 9: FMN <=> FAD. ATP + FMN <=> Diphosphate + FAD (R00161, EC 2.7.7.2). Catalysed by riboflavin kinase / FMN adenylyltransferase: CK3_16990.

## C5 isoprenoid biosynthesis, non-mevalonate pathway (module M00096, partly present)
Step 1: D-Glyceraldehyde 3-phosphate + Pyruvate <=> 1-Deoxy-D-xylulose 5-phosphate. Pyruvate + D-Glyceraldehyde 3-phosphate <=> 1-Deoxy-D-xylulose 5-phosphate + CO2 (R05636, EC 2.2.1.7). Catalysed by 1-deoxy-D-xylulose-5-phosphate synthase: CK3_18460.
Step 2: 1-Deoxy-D-xylulose 5-phosphate <=> 2-C-Methyl-D-erythritol 4-phosphate. 2-C-Methyl-D-erythritol 4-phosphate + NADP+ <=> 1-Deoxy-D-xylulose 5-phosphate + NADPH + H+ (R05688, EC 1.1.1.267). Catalysed by 1-deoxy-D-xylulose-5-phosphate reductoisomerase: CK3_24580.
Step 3: 2-C-Methyl-D-erythritol 4-phosphate <=> 4-(Cytidine 5'-diphospho)-2-C-methyl-D-erythritol. 2-C-Methyl-D-erythritol 4-phosphate + CTP <=> 4-(Cytidine 5'-diphospho)-2-C-methyl-D-erythritol + Diphosphate (R05633, EC 2.7.7.60). Catalysed by 2-C-methyl-D-erythritol 4-phosphate cytidylyltransferase: CK3_20180.
Step 4: 4-(Cytidine 5'-diphospho)-2-C-methyl-D-erythritol <=> 2-Phospho-4-(cytidine 5'-diphospho)-2-C-methyl-D-erythritol. 4-(Cytidine 5'-diphospho)-2-C-methyl-D-erythritol + ATP <=> 2-Phospho-4-(cytidine 5'-diphospho)-2-C-methyl-D-erythritol + ADP (R05634, EC 2.7.1.148). Catalysed by 4-diphosphocytidyl-2-C-methyl-D-erythritol kinase: CK3_10790.
Step 5: 2-Phospho-4-(cytidine 5'-diphospho)-2-C-methyl-D-erythritol <=> 2-C-Methyl-D-erythritol 2,4-cyclodiphosphate. 2-Phospho-4-(cytidine 5'-diphospho)-2-C-methyl-D-erythritol <=> 2-C-Methyl-D-erythritol 2,4-cyclodiphosphate + CMP (R05637, EC 4.6.1.12). Catalysed by 2-C-methyl-D-erythritol 2,4-cyclodiphosphate synthase: CK3_29320.
Step 6: 2-C-Methyl-D-erythritol 2,4-cyclodiphosphate <=> 1-Hydroxy-2-methyl-2-butenyl 4-diphosphate. 2-C-Methyl-D-erythritol 2,4-cyclodiphosphate + 2 Reduced ferredoxin <=> 1-Hydroxy-2-methyl-2-butenyl 4-diphosphate + H2O + 2 Oxidized ferredoxin (R08689, EC 1.17.7.1). Catalysed by (E)-4-hydroxy-3-methylbut-2-enyl-diphosphate synthase: CK3_24600. Alternatively: 1-Hydroxy-2-methyl-2-butenyl 4-diphosphate + H2O + Oxidized flavodoxin <=> 2-C-Methyl-D-erythritol 2,4-cyclodiphosphate + Reduced flavodoxin (R10859, EC 1.17.7.3). Catalysed by (E)-4-hydroxy-3-methylbut-2-enyl-diphosphate synthase: CK3_24600.
Step 7: 1-Hydroxy-2-methyl-2-butenyl 4-diphosphate <=> Isopentenyl diphosphate. 1-Hydroxy-2-methyl-2-butenyl 4-diphosphate + 2 Reduced ferredoxin + 2 H+ <=> Isopentenyl diphosphate + 2 Oxidized ferredoxin + H2O (R05884, EC 1.17.7.4). Catalysed by 4-hydroxy-3-methylbut-2-en-1-yl diphosphate reductase: CK3_32150.
Step 8: Isopentenyl diphosphate <=> Dimethylallyl diphosphate. Reaction R01123. No gene is listed for this step.

## Shikimate pathway, phosphoenolpyruvate + erythrose-4P => chorismate (module M00022, partly present)
Step 1: Phosphoenolpyruvate + D-Erythrose 4-phosphate <=> 2-Dehydro-3-deoxy-D-arabino-heptonate 7-phosphate. Phosphoenolpyruvate + D-Erythrose 4-phosphate + H2O <=> 2-Dehydro-3-deoxy-D-arabino-heptonate 7-phosphate + Orthophosphate (R01826, EC 2.5.1.54). Catalysed by 3-deoxy-7-phosphoheptulonate synthase: CK3_00170; 3-deoxy-7-phosphoheptulonate synthase: CK3_22560.
Step 2: 2-Dehydro-3-deoxy-D-arabino-heptonate 7-phosphate <=> 3-Dehydroquinate. 2-Dehydro-3-deoxy-D-arabino-heptonate 7-phosphate <=> 3-Dehydroquinate + Orthophosphate (R03083, EC 4.2.3.4). Catalysed by shikimate kinase / 3-dehydroquinate synthase: CK3_27680.
Step 3: 3-Dehydroquinate <=> 3-Dehydroshikimate. 3-Dehydroquinate <=> 3-Dehydroshikimate + H2O (R03084, EC 4.2.1.10). Catalysed by 3-dehydroquinate dehydratase I: CK3_18400.
Step 4: 3-Dehydroshikimate <=> Shikimate. Reaction R02413. No gene is listed for this step.
Step 5: Shikimate <=> Shikimate 3-phosphate. ATP + Shikimate <=> ADP + Shikimate 3-phosphate (R02412, EC 2.7.1.71). Catalysed by shikimate kinase: CK3_08450, CK3_09060, CK3_17100; shikimate kinase / 3-dehydroquinate synthase: CK3_27680.
Step 6: Shikimate 3-phosphate <=> 5-O-(1-Carboxyvinyl)-3-phosphoshikimate. Phosphoenolpyruvate + Shikimate 3-phosphate <=> Orthophosphate + 5-O-(1-Carboxyvinyl)-3-phosphoshikimate (R03460, EC 2.5.1.19). Catalysed by 3-phosphoshikimate 1-carboxyvinyltransferase: CK3_24890.
Step 7: 5-O-(1-Carboxyvinyl)-3-phosphoshikimate <=> Chorismate. 5-O-(1-Carboxyvinyl)-3-phosphoshikimate <=> Chorismate + Orthophosphate (R01714, EC 4.2.3.5). Catalysed by chorismate synthase: CK3_12260.

## Ornithine-ammonia cycle (module M00978, partly present)
Step 1: Ammonia <=> L-Glutamine. ATP + L-Glutamate + Ammonia <=> ADP + Orthophosphate + L-Glutamine (R00253, EC 6.3.1.2). Catalysed by glutamine synthetase: CK3_00690, CK3_27410.
Step 2: L-Glutamine <=> Carbamoyl phosphate. 2 ATP + L-Glutamine + HCO3- + H2O <=> 2 ADP + Orthophosphate + L-Glutamate + Carbamoyl phosphate (R00575, EC 6.3.5.5). Catalysed by carbamoyl-phosphate synthase large subunit: CK3_23160; carbamoyl-phosphate synthase small subunit: CK3_23150.
Step 3: Carbamoyl phosphate <=> L-Citrulline. Carbamoyl phosphate + L-Ornithine <=> Orthophosphate + L-Citrulline (R01398, EC 2.1.3.3). Catalysed by ornithine carbamoyltransferase: CK3_23510.
Step 4: L-Citrulline <=> N-(L-Arginino)succinate. ATP + L-Citrulline + L-Aspartate <=> AMP + Diphosphate + N-(L-Arginino)succinate (R01954, EC 6.3.4.5). Catalysed by argininosuccinate synthase: CK3_18780.
Step 5: N-(L-Arginino)succinate <=> L-Arginine. N-(L-Arginino)succinate <=> Fumarate + L-Arginine (R01086, EC 4.3.2.1). Catalysed by argininosuccinate lyase: CK3_18950.
Step 6: L-Arginine <=> CO2 + Ammonia. Reaction R13308. No gene is listed for this step.

## Trehalose biosynthesis, D-glucose-1P => trehalose (module M00565, partly present)
Step 1: D-Glucose 1-phosphate <=> ADP-glucose. ATP + D-Glucose 1-phosphate <=> Diphosphate + ADP-glucose (R00948, EC 2.7.7.27). Catalysed by glucose-1-phosphate adenylyltransferase: CK3_09650, CK3_09660, CK3_33840, CK3_33850.
Step 2: ADP-glucose <=> Amylose. ADP-glucose + Amylose <=> ADP + Amylose (R02421, EC 2.4.1.21). Catalysed by starch synthase: CK3_34670.
Step 3: Amylose <=> Starch (R02110, EC 2.4.1.18). Catalysed by 1,4-alpha-glucan branching enzyme: CK3_04040, CK3_08060.
Step 4: Starch <=> Maltodextrin. Starch + n H2O <=> (n+1) Maltodextrin (R11261, EC 3.2.1.68). Catalysed by isoamylase: CK3_00500.
Step 5: Maltodextrin <=> 1-alpha-D-[(1->4)-alpha-D-Glucosyl](n-1)-alpha-D-glucopyranoside. Reaction R01824. No gene is listed for this step.
Step 6: 1-alpha-D-[(1->4)-alpha-D-Glucosyl](n-1)-alpha-D-glucopyranoside <=> alpha,alpha-Trehalose. Reaction R11256. No gene is listed for this step.

## Phenylalanine biosynthesis, chorismate => phenylpyruvate => phenylalanine (module M00024, partly present)
Step 1: Chorismate <=> Prephenate (R01715, EC 5.4.99.5). Catalysed by chorismate mutase: CK3_13880; chorismate mutase / prephenate dehydratase: CK3_16530.
Step 2: Prephenate <=> Phenylpyruvate. Prephenate <=> Phenylpyruvate + H2O + CO2 (R01373, EC 4.2.1.51). Catalysed by chorismate mutase / prephenate dehydratase: CK3_16530.
Step 3: Phenylpyruvate <=> L-Phenylalanine. L-Phenylalanine + 2-Oxoglutarate <=> Phenylpyruvate + L-Glutamate (R00694, EC 2.6.1.1, 2.6.1.9). Catalysed by histidinol-phosphate aminotransferase: CK3_11460; aspartate aminotransferase: CK3_23090.

## C10-C20 isoprenoid biosynthesis, bacteria (module M00364, partly present)
Step 1: Dimethylallyl diphosphate + Isopentenyl diphosphate <=> Geranyl diphosphate. Dimethylallyl diphosphate + Isopentenyl diphosphate <=> Diphosphate + Geranyl diphosphate (R01658, EC 2.5.1.1). Catalysed by geranylgeranyl diphosphate synthase, type II: CK3_18470.
Step 2: Geranyl diphosphate + Isopentenyl diphosphate <=> trans,trans-Farnesyl diphosphate. Geranyl diphosphate + Isopentenyl diphosphate <=> Diphosphate + trans,trans-Farnesyl diphosphate (R02003, EC 2.5.1.10). Catalysed by geranylgeranyl diphosphate synthase, type II: CK3_18470.
Step 3: trans,trans-Farnesyl diphosphate + Isopentenyl diphosphate <=> Geranylgeranyl diphosphate. trans,trans-Farnesyl diphosphate + Isopentenyl diphosphate <=> Diphosphate + Geranylgeranyl diphosphate (R02061, EC 2.5.1.29). Catalysed by geranylgeranyl diphosphate synthase, type II: CK3_18470.

## Further reactions
Acetyl-CoA <=> Acetoacetyl-CoA. 2 Acetyl-CoA <=> CoA + Acetoacetyl-CoA (R00238, EC 2.3.1.9). Catalysed by acetyl-CoA C-acetyltransferase: CK3_17840, CK3_18910.
3-(Imidazol-4-yl)-2-oxopropyl phosphate <=> L-Histidinol phosphate. L-Histidinol phosphate + 2-Oxoglutarate <=> 3-(Imidazol-4-yl)-2-oxopropyl phosphate + L-Glutamate (R03243, EC 2.6.1.9). Catalysed by histidinol-phosphate aminotransferase: CK3_11460.
L-Glutamate <=> L-Glutamyl-tRNA(Glu). tRNA(Glu) + L-Glutamate + ATP <=> L-Glutamyl-tRNA(Glu) + Diphosphate + AMP (R05578, EC 6.1.1.17). Catalysed by glutamyl-tRNA synthetase: CK3_34230.
Hydroxymethylbilane <=> Uroporphyrinogen III. Hydroxymethylbilane <=> Uroporphyrinogen III + H2O (R03165, EC 4.2.1.75). Catalysed by uroporphyrinogen III methyltransferase / synthase: CK3_28540.
2-Phosphoglycolate <=> Glycolate. 2-Phosphoglycolate + H2O <=> Glycolate + Orthophosphate (R01334, EC 3.1.3.18). Catalysed by phosphoglycolate phosphatase: CK3_15680, CK3_31630.
Hydroxypyruvate <=> D-Glycerate. D-Glycerate + NAD+ <=> Hydroxypyruvate + NADH + H+ (R01388, EC 1.1.1.29). Catalysed by glycerate dehydrogenase: CK3_13570.
Uroporphyrinogen III <=> Precorrin 2. 2 S-Adenosyl-L-methionine + Uroporphyrinogen III <=> 2 S-Adenosyl-L-homocysteine + Precorrin 2 (R03194, EC 2.1.1.107). Catalysed by uroporphyrinogen III methyltransferase / synthase: CK3_28540.
Precorrin 2 <=> Sirohydrochlorin. Precorrin 2 + NAD+ <=> Sirohydrochlorin + NADH + H+ (R03947, EC 1.3.1.76). Catalysed by precorrin-2 dehydrogenase: CK3_28890.
Anthraniloyl-CoA <=> 2-Methylquinolin-4-ol. Anthraniloyl-CoA + 2 Malonyl-CoA <=> 2-Methylquinolin-4-ol + 3 CO2 + 3 CoA (R12049, EC 2.3.1.-). Catalysed by acyl carrier protein: CK3_16280, CK3_20700, CK3_27500.
Indoleglycerol phosphate <=> Indole. Indoleglycerol phosphate <=> Indole + D-Glyceraldehyde 3-phosphate (R02340, EC 4.2.1.20). Catalysed by tryptophan synthase alpha chain: CK3_08580; tryptophan synthase beta chain: CK3_08570.
L-Methionine <=> S-Adenosyl-L-methionine. Orthophosphate + Diphosphate + S-Adenosyl-L-methionine <=> ATP + L-Methionine + H2O (R00177, EC 2.5.1.6). Catalysed by S-adenosylmethionine synthetase: CK3_12070.
(2-Aminobenzoyl)acetyl-CoA <=> (2-Aminobenzoyl)acetate. (2-Aminobenzoyl)acetyl-CoA + H2O <=> (2-Aminobenzoyl)acetate + CoA (R11542, EC 3.1.2.32). Catalysed by 2-aminobenzoylacetyl-CoA thioesterase: CK3_16350.
Indoleglycerol phosphate <=> L-Tryptophan. L-Serine + Indoleglycerol phosphate <=> L-Tryptophan + D-Glyceraldehyde 3-phosphate + H2O (R02722, EC 4.2.1.20). Catalysed by tryptophan synthase alpha chain: CK3_08580; tryptophan synthase beta chain: CK3_08570.
2-Dehydropantoate <=> (R)-Pantoate. (R)-Pantoate + NADP+ <=> 2-Dehydropantoate + NADPH + H+ (R02472, EC 1.1.1.169). Catalysed by 2-dehydropantoate 2-reductase: CK3_23850, CK3_33260.
L-Arogenate <=> L-Phenylalanine. L-Arogenate <=> L-Phenylalanine + H2O + CO2 (R00691, EC 4.2.1.51). Catalysed by chorismate mutase / prephenate dehydratase: CK3_16530.
trans,trans-Farnesyl diphosphate <=> di-trans,poly-cis-Undecaprenyl diphosphate. trans,trans-Farnesyl diphosphate + 8 Isopentenyl diphosphate <=> di-trans,poly-cis-Undecaprenyl diphosphate + 8 Diphosphate (R06447, EC 2.5.1.31). Catalysed by undecaprenyl diphosphate synthase: CK3_24560.
Acyl-carrier protein + Malonyl-CoA <=> Malonyl-[acyl-carrier protein]. Malonyl-CoA + Acyl-carrier protein <=> CoA + Malonyl-[acyl-carrier protein] (R01626, EC 2.3.1.39). Catalysed by [acyl-carrier-protein] S-malonyltransferase: CK3_20720.
Acetyl-CoA <=> Malonyl-CoA. ATP + Acetyl-CoA + HCO3- <=> ADP + Orthophosphate + Malonyl-CoA (R00742, EC 6.4.1.2). Catalysed by acetyl-CoA carboxylase, biotin carboxylase subunit: CK3_20770; acetyl-CoA carboxylase biotin carboxyl carrier protein: CK3_20750.
